Model specific in Yarrowia lipolytica CLIB122
Subsystem of blankName (SysBioChalmers/Yarrowia_Multifactor), a genome-scale metabolic model of Yarrowia lipolytica CLIB122. It holds 19 reactions.

1. Non-growth associated maintenance (NGAM)
   ATP → ADP + phosphate  (cytoplasm)

2. lipid pseudoreaction
   0.021176 ergosterol [cytoplasm] + 0.0001 ergosteryl palmitoleate [lipid particle] + 0.000305 ergosteryl oleate [lipid particle] + 0.001967 phosphatidyl-L-serine [endoplasmic reticulum membrane] + 0.01251 triglyceride [lipid particle] + 0.003152 fatty acid [lipid particle] + 0.0036 1-phosphatidyl-1D-myo-inositol [endoplasmic reticulum membrane] + 0.000842 cardiolipin [mitochondrial membrane] + 0.010101 phosphatidylethanolamine [lipid particle] + 0.01424 phosphatidylcholine [lipid particle] + 0.003399 phosphatidate [lipid particle] → lipids [cytoplasm]

3. Acyl-CoAs pool
   0.003 lauroyl-CoA + 0.002 myristoyl-CoA + 0.19 palmitoyl-CoA + 0.042 stearoyl-CoA + 0.199 linoleoyl-CoA + 0.515 oleoyl-CoA → 0.951 acyl-CoA  (endoplasmic reticulum membrane)

4. Acyl-CoAs pool (reversible)
   0.951 acyl-CoA → 0.003 lauroyl-CoA + 0.002 myristoyl-CoA + 0.19 palmitoyl-CoA + 0.042 stearoyl-CoA + 0.199 linoleoyl-CoA + 0.515 oleoyl-CoA  (endoplasmic reticulum membrane)

5. Acyl-CoAs pool
   0.003 lauroyl-CoA + 0.002 myristoyl-CoA + 0.19 palmitoyl-CoA + 0.042 stearoyl-CoA + 0.515 oleoyl-CoA + 0.199 linoleoyl-CoA → 0.951 acyl-CoA  (lipid particle)

6. Acyl-CoAs pool (reversible)
   0.951 acyl-CoA → 0.003 lauroyl-CoA + 0.002 myristoyl-CoA + 0.19 palmitoyl-CoA + 0.042 stearoyl-CoA + 0.515 oleoyl-CoA + 0.199 linoleoyl-CoA  (lipid particle)

7. Acyl-CoAs pool
   0.515 oleoyl-CoA + 0.003 lauroyl-CoA + 0.002 myristoyl-CoA + 0.19 palmitoyl-CoA + 0.042 stearoyl-CoA + 0.199 linoleoyl-CoA → 0.951 acyl-CoA  (mitochondrial membrane)

8. Acyl-CoAs pool (reversible)
   0.951 acyl-CoA → 0.515 oleoyl-CoA + 0.003 lauroyl-CoA + 0.002 myristoyl-CoA + 0.19 palmitoyl-CoA + 0.042 stearoyl-CoA + 0.199 linoleoyl-CoA  (mitochondrial membrane)

9. Fatty acids pool
   0.003 laurate + 0.002 myristate + 0.19 palmitate + 0.042 stearate + 0.515 oleate + 0.199 linoleate → 0.951 fatty acid  (endoplasmic reticulum membrane)

10. Fatty acids pool (reversible)
   0.951 fatty acid → 0.003 laurate + 0.002 myristate + 0.19 palmitate + 0.042 stearate + 0.515 oleate + 0.199 linoleate  (endoplasmic reticulum membrane)

11. Fatty acids pool
   0.515 oleate + 0.19 palmitate + 0.042 stearate + 0.003 laurate + 0.002 myristate + 0.199 linoleate → 0.951 fatty acid  (cell envelope)

12. Fatty acids pool (reversible)
   0.951 fatty acid → 0.515 oleate + 0.19 palmitate + 0.042 stearate + 0.003 laurate + 0.002 myristate + 0.199 linoleate  (cell envelope)

13. Fatty acids pool
   0.003 laurate + 0.002 myristate + 0.19 palmitate + 0.042 stearate + 0.515 oleate + 0.199 linoleate → 0.951 fatty acid  (lipid particle)

14. Fatty acids pool (reversible)
   0.951 fatty acid → 0.003 laurate + 0.002 myristate + 0.19 palmitate + 0.042 stearate + 0.515 oleate + 0.199 linoleate  (lipid particle)

15. Fatty acids pool
   0.003 laurate + 0.002 myristate + 0.19 palmitate + 0.042 stearate + 0.515 oleate + 0.199 linoleate → 0.951 fatty acid  (mitochondrion)

16. Fatty acids pool (reversible)
   0.951 fatty acid → 0.003 laurate + 0.002 myristate + 0.19 palmitate + 0.042 stearate + 0.515 oleate + 0.199 linoleate  (mitochondrion)

17. Fatty acids pool
   0.19 palmitate + 0.042 stearate + 0.003 laurate + 0.002 myristate + 0.515 oleate + 0.199 linoleate → 0.951 fatty acid  (mitochondrial membrane)

18. Fatty acids pool (reversible)
   0.951 fatty acid → 0.19 palmitate + 0.042 stearate + 0.003 laurate + 0.002 myristate + 0.515 oleate + 0.199 linoleate  (mitochondrial membrane)

Boundary reactions, cytoplasm, leaves the system: biomass.